Organism: Bos taurus
Category: Metabolic

Summary
A triglyceride (TG, triacylglycerol, TAG, or triacylglyceride) is an ester derived from glycerol and three fatty acids. Triglycerides are the main constituents of body fat in humans and other animals, as well as vegetable fat. They are also present in the blood to enable the bidirectional transference of adipose fat and blood glucose from the liver, and are a major component of human skin oils (Wikipedia). De novo biosynthesis of triglycerides is also known as the phosphatidic acid pathway, and it is mainly associated with the liver and adipose tissue. All membrane-localized enzymes are coloured dark green in the image. First, dihydroxyacetone phosphate (or glycerone phosphate) from glycolysis is used by the cytosolic enzyme glycerol-3-phosphate dehydrogenase [NAD(+)] to synthesize sn-glycerol 3-phosphate. Second, the mitochondrial outer membrane enzyme glycerol-3-phosphate acyltransferase esterifies an acyl-group to the sn-1 position of sn-glycerol 3-phosphate to form 1-acyl-sn-glycerol 3-phosphate (lysophosphatidic acid or LPA). The next three steps are localized to the endoplasmic reticulum membrane. The enzyme 1-acyl-sn-glycerol-3-phosphate acyltransferase converts LPA into phosphatidic acid (1,2-diacyl-sn-glycerol 3-phosphate) by esterifying an acyl-group to the sn-2 position of the glycerol backbone. Next, magnesium-dependent phosphatidate phosphatase catalyzes the conversion of phosphatidic acid into diacylglycerol. Last, the enzyme diacylglycerol O-acyltransferase synthesizes triacylglycerol from diacylglycerol and a fatty acyl-CoA.

Proteins
Glycerol-3-phosphate dehydrogenase [NAD(+)], cytoplasmic (GPD1, Q5EA88); Dihydroxyacetone phosphate acyltransferase (GNPAT, A4IF87); Lipin 1 (LPIN1, E1BPE8); Diacylglycerol O-acyltransferase 1 (DGAT1, Q8MK44); 1-acyl-sn-glycerol-3-phosphate acyltransferase alpha (AGPAT1, Q95JH2)

Metabolites
Anteisopentadecanoyl-CoA; Coenzyme A; DG(i-20:0/i-20:0/0:0); Dihydroxyacetone phosphate; Glycerol 3-phosphate; Hydrogen Ion; Isoeicosanoyl-CoA; LPA(i-20:0/0:0); NAD; NADH; PA(i-20:0/i-20:0); Phosphate; TG(i-20:0/i-20:0/a-15:0); Water

Reactions and transport
1. NADH + Dihydroxyacetone phosphate + Hydrogen Ion => NAD + Glycerol 3-phosphate; catalysed by Glycerol-3-phosphate dehydrogenase [NAD(+)], cytoplasmic (GPD1)
2. Isoeicosanoyl-CoA + Glycerol 3-phosphate => Coenzyme A + LPA(i-20:0/0:0); catalysed by Dihydroxyacetone phosphate acyltransferase (GNPAT)
3. Transport: LPA(i-20:0/0:0) [Mitochondrial Outer Membrane] => LPA(i-20:0/0:0) [Endoplasmic Reticulum Membrane]
4. LPA(i-20:0/0:0) + Isoeicosanoyl-CoA => Coenzyme A + PA(i-20:0/i-20:0); catalysed by 1-acyl-sn-glycerol-3-phosphate acyltransferase alpha (AGPAT1)
5. Water + PA(i-20:0/i-20:0) => DG(i-20:0/i-20:0/0:0) + Phosphate; catalysed by Lipin 1 (LPIN1)
6. Anteisopentadecanoyl-CoA + DG(i-20:0/i-20:0/0:0) => Coenzyme A + TG(i-20:0/i-20:0/a-15:0); catalysed by Diacylglycerol O-acyltransferase 1 (DGAT1)

Linked pathways
Glycolysis via Dihydroxyacetone phosphate

Pathway: De Novo Triacylglycerol Biosynthesis TG(i-20:0/i-20:0/a-15:0) (SMP0111257, PW112300)